# Cardiolipin Biosynthesis CL(i-14:0/i-15:0/i-21:0/a-25:0)[rac] (PW450574)

Organism: Homo sapiens
Category: Metabolic

## Reactions among these elements
1. Dihydroxyacetone phosphate + NADH => Glycerol 3-phosphate + NAD; catalyst: Glycerol-3-phosphate dehydrogenase [NAD(+)], cytoplasmic (GPD1)
2. Isotetradecanoyl-CoA + Glycerol 3-phosphate => Coenzyme A + LysoPA(i-14:0/0:0); catalyst: Glycerol-3-phosphate acyltransferase (GPAM)
3. LysoPA(i-14:0/0:0) + Isopentadecanoyl-CoA => PA(i-14:0/i-15:0) + Coenzyme A; catalyst: 1-Acyl-sn-glycerol-3-phosphate acyltransferase epsilon (AGPAT5)
4. Cytidine triphosphate + PA(i-14:0/i-15:0) => Pyrophosphate + CDP-DG(i-14:0/i-15:0); catalyst: Phosphatidate cytidylyltransferase 2 (CDS2)
5. CDP-DG(i-14:0/i-15:0) + Glycerol 3-phosphate => PGP(i-14:0/i-15:0) + Cytidine monophosphate; catalyst: CDP-diacylglycerol--glycerol-3-phosphate 3-phosphatidyltransferase, mitochondrial (PGS1)

## Proteins
Glycerol-3-phosphate dehydrogenase [NAD(+)], cytoplasmic (GPD1, P21695); 1-Acyl-sn-glycerol-3-phosphate acyltransferase epsilon (AGPAT5, Q9NUQ2); Phosphatidate cytidylyltransferase 2 (CDS2, O95674); CDP-diacylglycerol--glycerol-3-phosphate 3-phosphatidyltransferase, mitochondrial (PGS1, Q32NB8); Phosphatidylglycerophosphatase and protein-tyrosine phosphatase 1 (PTPMT1, Q8WUK0); Cardiolipin synthase (CRLS1, Q9UJA2); Glycerol-3-phosphate acyltransferase

## Genes in the diagram
GPAM

## Metabolites
CDP-DG(i-14:0/i-15:0); CDP-DG(i-21:0/a-25:0); Coenzyme A; Cytidine monophosphate; Cytidine triphosphate; Dihydroxyacetone phosphate; Glycerol 3-phosphate; Hydrogen Ion; Isopentadecanoyl-CoA; Isotetradecanoyl-CoA; LysoPA(i-14:0/0:0); NAD; NADH; PA(i-14:0/i-15:0); PG(16:0/16:0); PGP(i-14:0/i-15:0); Phosphate; Pyrophosphate; Water

## Description
Cardiolipin (CL) is an important component of the inner mitochondrial membrane where it constitutes about 20% of the total lipid composition. It is essential for the optimal function of numerous enzymes that are involved in mitochondrial energy metabolism (Wikipedia). Cardiolipin biosynthesis occurs mainly in the mitochondria, but there also exists an alternative synthesis route for CDP-diacylglycerol that takes place in the endoplasmic reticulum. This second route may supplement this pathway. All membrane-localized enzymes are coloured dark green in the image. First, dihydroxyacetone phosphate (or glycerone phosphate) from glycolysis is used by the cytosolic enzyme glycerol-3-phosphate dehydrogenase [NAD(+)] to synthesize sn-glycerol 3-phosphate. Second, the mitochondrial outer membrane enzyme glycerol-3-phosphate acyltransferase esterifies an acyl-group to the sn-1 position of sn-glycerol 3-phosphate to form 1-acyl-sn-glycerol 3-phosphate (lysophosphatidic acid or LPA). Third, the enzyme 1-acyl-sn-glycerol-3-phosphate acyltransferase converts LPA into phosphatidic acid (PA or 1,2-diacyl-sn-glycerol 3-phosphate) by esterifying an acyl-group to the sn-2 position of the glycerol backbone. PA is then transferred to the inner mitochondrial membrane to continue cardiolipin synthesis. Fourth, magnesium-dependent phosphatidate cytidylyltransferase catalyzes the conversion of PA into CDP-diacylglycerol. Fifth, CDP-diacylglycerol--glycerol-3-phosphate 3-phosphatidyltransferase synthesizes phosphatidylglycerophosphate (PGP). Sixth, phosphatidylglycerophosphatase and protein-tyrosine phosphatase dephosphorylates PGP to form phosphatidylglycerol (PG). Last, cardiolipin synthase catalyzes the synthesis of cardiolipin by transferring a phosphatidyl group from a second CDP-diacylglycerol to PG. It requires a divalent metal cation cofactor.

## References
PMID 16678169, PMID 21173190, PMID 22409430, PMID 18238778, PMID 16460752